Pyrimidine catabolism in an organism or community that the file does not name
Subsystem of Aliivibrio_sp_A2_bc49_testmultiplegenomes (TheMEMOLab/SalmonMicrobialGenomeAtlas_SMGA), a genome-scale metabolic model of an organism or community that the file does not name. It holds 13 reactions and 10 genes.

reaction | equation | compartment | EC | gene rule | PMID
ATP:2-deoxy-5-hydroxymethylcytidine-5-diphosphate phosphotransferase | 2-Deoxy-5-hydroxymethylcytidine-5-diphosphate + ATP ⇌ 2-Deoxy-5-hydroxymethylcytidine-5-triphosphate + ADP | cytosol | - | Aliivibrio_sp._A2_bc49__testmultiplegenomes.RAST.CDS.1781 | -
Cytosine Deaminase | cytosine + Water + proton → Ammonium + uracil | cytosol | 3.5.4.1 | Aliivibrio_sp._A2_bc49__testmultiplegenomes.RAST.CDS.1870 | -
Pyrimidine-Nucleoside Phosphorylase (Uracil) | hydrogenphosphate + Uridine ⇌ alpha-D-Ribose 1-phosphate + uracil | cytosol | 2.4.2.2, 2.4.2.3 | Aliivibrio_sp._A2_bc49__testmultiplegenomes.RAST.CDS.766 | -
dCMP deaminase irreversible | dCMP + Water + proton → dUMP + Ammonium | cytosol | - | Aliivibrio_sp._A2_bc49__testmultiplegenomes.RAST.CDS.3864 | -
5-Nucleotidase (dUMP) | dUMP + Water → Deoxyuridine + hydrogenphosphate | cytosol | 3.1.3.5, 3.1.3.89 | Aliivibrio_sp._A2_bc49__testmultiplegenomes.RAST.CDS.210 or Aliivibrio_sp._A2_bc49__testmultiplegenomes.RAST.CDS.210 or (Aliivibrio_sp._A2_bc49__testmultiplegenomes.RAST.CDS.1603 or Aliivibrio_sp._A2_bc49__testmultiplegenomes.RAST.CDS.3233) or (Aliivibrio_sp._A2_bc49__testmultiplegenomes.RAST.CDS.2374 or Aliivibrio_sp._A2_bc49__testmultiplegenomes.RAST.CDS.210) | -
5-Methylcytosine aminohydrolase | 5-Methylcytosine + Water + proton → Ammonium + Thymine | cytosol | - | Aliivibrio_sp._A2_bc49__testmultiplegenomes.RAST.CDS.1870 | -
Thymidine Phosphorylase | hydrogenphosphate + Thymidine ⇌ 2-Deoxy-D-ribose 1-phosphate + Thymine | cytosol | 2.4.2.2, 2.4.2.4 | Aliivibrio_sp._A2_bc49__testmultiplegenomes.RAST.CDS.1897 | -
5-Nucleotidase (UMP) | Water + UMP → hydrogenphosphate + Uridine | cytosol | 3.1.3.5 | (Aliivibrio_sp._A2_bc49__testmultiplegenomes.RAST.CDS.210 or Aliivibrio_sp._A2_bc49__testmultiplegenomes.RAST.CDS.2374) or (Aliivibrio_sp._A2_bc49__testmultiplegenomes.RAST.CDS.3233 or Aliivibrio_sp._A2_bc49__testmultiplegenomes.RAST.CDS.1603) or Aliivibrio_sp._A2_bc49__testmultiplegenomes.RAST.CDS.210 | -
5-Nucleotidase (dCMP) | dCMP + Water → Deoxycytidine + hydrogenphosphate | cytosol | 3.1.3.5, 3.1.3.89 | Aliivibrio_sp._A2_bc49__testmultiplegenomes.RAST.CDS.210 or (Aliivibrio_sp._A2_bc49__testmultiplegenomes.RAST.CDS.3233 or Aliivibrio_sp._A2_bc49__testmultiplegenomes.RAST.CDS.1603) or (Aliivibrio_sp._A2_bc49__testmultiplegenomes.RAST.CDS.2374 or Aliivibrio_sp._A2_bc49__testmultiplegenomes.RAST.CDS.210) | -
Deoxycytidine Deaminase | Deoxycytidine + Water + proton → Deoxyuridine + Ammonium | cytosol | 3.5.4.5 | Aliivibrio_sp._A2_bc49__testmultiplegenomes.RAST.CDS.804 | -
5-Nucleotidase (CMP) | CMP + Water → Cytidine + hydrogenphosphate | cytosol | 3.1.3.5, 3.1.3.91 | (Aliivibrio_sp._A2_bc49__testmultiplegenomes.RAST.CDS.2374 or Aliivibrio_sp._A2_bc49__testmultiplegenomes.RAST.CDS.210) or (Aliivibrio_sp._A2_bc49__testmultiplegenomes.RAST.CDS.1603 or Aliivibrio_sp._A2_bc49__testmultiplegenomes.RAST.CDS.3233) or Aliivibrio_sp._A2_bc49__testmultiplegenomes.RAST.CDS.210 | -
Cytidine Deaminase | Cytidine + Water + proton → Ammonium + Uridine | cytosol | 3.5.4.5 | Aliivibrio_sp._A2_bc49__testmultiplegenomes.RAST.CDS.804 | -
5-Nucleotidase (dTMP) | dTMP + Water → hydrogenphosphate + Thymidine | cytosol | 3.1.3.35, 3.1.3.5, 3.1.3.89 | (Aliivibrio_sp._A2_bc49__testmultiplegenomes.RAST.CDS.210 or Aliivibrio_sp._A2_bc49__testmultiplegenomes.RAST.CDS.2374) or (Aliivibrio_sp._A2_bc49__testmultiplegenomes.RAST.CDS.3233 or Aliivibrio_sp._A2_bc49__testmultiplegenomes.RAST.CDS.1603) or Aliivibrio_sp._A2_bc49__testmultiplegenomes.RAST.CDS.210 | -